pectin degradation I in an organism or community that the file does not name
Subsystem of bin_041 (David-Lee86/min-com-choc), a genome-scale metabolic model of an organism or community that the file does not name. It holds 3 reactions and 2 genes.

reaction | equation | compartment | EC | gene rule | PMID
RXN-2102 | a methyl-esterified homogalacturonan + H2O -> a homogalacturonan + methanol + H+ | cytosol | - | - | -
Poly(1,4-alpha-D-galacturonate) glycanohydrolase | a homogalacturonan + H2O -> a homogalacturonan + α-D-galacturonosyl-(1→4)-α-D-galacturonate | cytosol | - | (bin_041_contig499_794_1453_-) or (bin_041_contig499_1401_2015_-) | -
digalacturonate lyase | α-D-galacturonosyl-(1→4)-α-D-galacturonate -> D-galactopyranuronate + 4-deoxy-L-threo-hex-4-enopyranuronate | cytosol | - | - | -

Genes: bin_041_contig499_794_1453_-, bin_041_contig499_1401_2015_-